Peptidoglycan biosynthesis - Salmonella enterica subsp. enterica serovar Typhimurium SL1344
KEGG pathway sey00550
Organism: Salmonella enterica subsp. enterica serovar Typhimurium SL1344 (Prokaryotes > Bacteria > Enterobacteria > Salmonella)
Projected from a reference pathway through KEGG orthologs, so not all of it need apply to this organism.
Class: Metabolism > Glycan biosynthesis and metabolism

Peptidoglycan is a macromolecule made of long aminosugar strands cross-linked by short peptides. It forms the cell wall in bacteria surrounding the cytoplasmic membrane. The glycan strands are typically comprised of repeating N-acetylglucosamine (GlcNAc) and N-acetylmuramic acid (MurNAc) disaccharides. Each MurNAc is linked to a peptide of three to five amino acid residues. Disaccharide subunits are first assembled on the cytoplasmic side of the bacterial membrane on a polyisoprenoid anchor (lipid I and II). Polymerization of disaccharide subunits by transglycosylases and cross-linking of glycan strands by transpeptidases occur on the other side of the membrane. Bacterial cell wall biosynthesis inhibitors form a major class of antibiotics.

## Reactions
- UDP-N-acetyl-alpha-D-glucosamine => UDP-N-acetyl-3-(1-carboxyvinyl)-D-glucosamine. Phosphoenolpyruvate + UDP-N-acetyl-alpha-D-glucosamine <=> UDP-N-acetyl-3-(1-carboxyvinyl)-D-glucosamine + Orthophosphate (R00660, EC 2.5.1.7). Catalysed by UDP-N-acetylglucosamine 1-carboxyvinyltransferase: murA (SL1344_3279).
- UDP-N-acetyl-3-(1-carboxyvinyl)-D-glucosamine => UDP-N-acetylmuramate. UDP-N-acetylmuramate + NAD+ <=> UDP-N-acetyl-3-(1-carboxyvinyl)-D-glucosamine + NADH + H+ (R03191, EC 1.3.1.98). Catalysed by UDP-N-acetylmuramate dehydrogenase: murB (SL1344_4081).
- UDP-N-acetylmuramate => UDP-N-acetylmuramoyl-L-alanine. ATP + UDP-N-acetylmuramate + L-Alanine <=> ADP + Orthophosphate + UDP-N-acetylmuramoyl-L-alanine (R03193, EC 6.3.2.8). Catalysed by UDP-N-acetylmuramate--alanine ligase: murC (SL1344_0129).
- UDP-N-acetylmuramoyl-L-alanine => UDP-N-acetylmuramoyl-L-alanyl-D-glutamate. ATP + UDP-N-acetylmuramoyl-L-alanine + D-Glutamate <=> ADP + Orthophosphate + UDP-N-acetylmuramoyl-L-alanyl-D-glutamate (R02783, EC 6.3.2.9). Catalysed by UDP-N-acetylmuramoylalanine--D-glutamate ligase: murD (SL1344_0126).
- UDP-N-acetylmuramoyl-L-alanyl-gamma-D-glutamyl-L-lysine + D-Alanyl-D-alanine => UDPMurNAc(oyl-L-Ala-D-gamma-Glu-L-Lys-D-Ala-D-Ala). ATP + UDP-N-acetylmuramoyl-L-alanyl-gamma-D-glutamyl-L-lysine + D-Alanyl-D-alanine <=> ADP + Orthophosphate + UDPMurNAc(oyl-L-Ala-D-gamma-Glu-L-Lys-D-Ala-D-Ala) (R04573, EC 6.3.2.10). Catalysed by UDP-N-acetylmuramoyl-tripeptide--D-alanyl-D-alanine ligase: murF (SL1344_0124).
- UDPMurNAc(oyl-L-Ala-D-gamma-Glu-L-Lys-D-Ala-D-Ala) + di-trans,poly-cis-Undecaprenyl phosphate => MurAc(oyl-L-Ala-D-gamma-Glu-L-Lys-D-Ala-D-Ala)-diphospho-undecaprenol. UDPMurNAc(oyl-L-Ala-D-gamma-Glu-L-Lys-D-Ala-D-Ala) + di-trans,poly-cis-Undecaprenyl phosphate <=> UMP + MurAc(oyl-L-Ala-D-gamma-Glu-L-Lys-D-Ala-D-Ala)-diphospho-undecaprenol (R05629, EC 2.7.8.13). Catalysed by phospho-N-acetylmuramoyl-pentapeptide-transferase: mraY (SL1344_0125).
- MurAc(oyl-L-Ala-D-gamma-Glu-L-Lys-D-Ala-D-Ala)-diphospho-undecaprenol => Undecaprenyl-diphospho-N-acetylmuramoyl-(N-acetylglucosamine)-L-alanyl-gamma-D-glutamyl-L-lysyl-D-alanyl-D-alanine. MurAc(oyl-L-Ala-D-gamma-Glu-L-Lys-D-Ala-D-Ala)-diphospho-undecaprenol + UDP-N-acetyl-alpha-D-glucosamine <=> Undecaprenyl-diphospho-N-acetylmuramoyl-(N-acetylglucosamine)-L-alanyl-gamma-D-glutamyl-L-lysyl-D-alanyl-D-alanine + UDP (R05662, EC 2.4.1.227). Catalysed by UDP-N-acetylglucosamine--N-acetylmuramyl-(pentapeptide) pyrophosphoryl-undecaprenol N-acetylglucosamine transferase: murG (SL1344_0128).
- UDP-N-acetylmuramoyl-L-alanyl-D-glutamate => UDP-N-acetylmuramoyl-L-alanyl-gamma-D-glutamyl-meso-2,6-diaminopimelate. ATP + UDP-N-acetylmuramoyl-L-alanyl-D-glutamate + meso-2,6-Diaminoheptanedioate <=> ADP + Orthophosphate + UDP-N-acetylmuramoyl-L-alanyl-gamma-D-glutamyl-meso-2,6-diaminopimelate (R02788, EC 6.3.2.13). Catalysed by UDP-N-acetylmuramoyl-L-alanyl-D-glutamate--2,6-diaminopimelate ligase: murE (SL1344_0123).
- UDP-N-acetylmuramoyl-L-alanyl-gamma-D-glutamyl-meso-2,6-diaminopimelate + D-Alanyl-D-alanine => UDP-N-acetylmuramoyl-L-alanyl-D-glutamyl-6-carboxy-L-lysyl-D-alanyl-D-alanine. ATP + UDP-N-acetylmuramoyl-L-alanyl-gamma-D-glutamyl-meso-2,6-diaminopimelate + D-Alanyl-D-alanine <=> ADP + Orthophosphate + UDP-N-acetylmuramoyl-L-alanyl-D-glutamyl-6-carboxy-L-lysyl-D-alanyl-D-alanine (R04617, EC 6.3.2.10). Catalysed by UDP-N-acetylmuramoyl-tripeptide--D-alanyl-D-alanine ligase: murF.
- UDP-N-acetylmuramoyl-L-alanyl-D-glutamyl-6-carboxy-L-lysyl-D-alanyl-D-alanine + di-trans,poly-cis-Undecaprenyl phosphate => Undecaprenyl-diphospho-N-acetylmuramoyl-L-alanyl-D-glutamyl-meso-2,6-diaminopimeloyl-D-alanyl-D-alanine. UDP-N-acetylmuramoyl-L-alanyl-D-glutamyl-6-carboxy-L-lysyl-D-alanyl-D-alanine + di-trans,poly-cis-Undecaprenyl phosphate <=> UMP + Undecaprenyl-diphospho-N-acetylmuramoyl-L-alanyl-D-glutamyl-meso-2,6-diaminopimeloyl-D-alanyl-D-alanine (R05630, EC 2.7.8.13). Catalysed by phospho-N-acetylmuramoyl-pentapeptide-transferase: mraY.
- Undecaprenyl-diphospho-N-acetylmuramoyl-L-alanyl-D-glutamyl-meso-2,6-diaminopimeloyl-D-alanyl-D-alanine => Undecaprenyl-diphospho-N-acetylmuramoyl-(N-acetylglucosamine)-L-alanyl-D-glutamyl-meso-2,6-diaminopimeloyl-D-alanyl-D-alanine. Undecaprenyl-diphospho-N-acetylmuramoyl-L-alanyl-D-glutamyl-meso-2,6-diaminopimeloyl-D-alanyl-D-alanine + UDP-N-acetyl-alpha-D-glucosamine <=> Undecaprenyl-diphospho-N-acetylmuramoyl-(N-acetylglucosamine)-L-alanyl-D-glutamyl-meso-2,6-diaminopimeloyl-D-alanyl-D-alanine + UDP (R05032, EC 2.4.1.227). Catalysed by UDP-N-acetylglucosamine--N-acetylmuramyl-(pentapeptide) pyrophosphoryl-undecaprenol N-acetylglucosamine transferase: murG.
- UDP-N-acetyl-3-(1-carboxyvinyl)-D-glucosamine => UDP-N-acetylmuramate. UDP-N-acetylmuramate + NADP+ <=> UDP-N-acetyl-3-(1-carboxyvinyl)-D-glucosamine + NADPH + H+ (R03192, EC 1.3.1.98). Catalysed by UDP-N-acetylmuramate dehydrogenase: murB.
- D-Alanine <=> D-Alanyl-D-alanine. ATP + 2 D-Alanine <=> ADP + Orthophosphate + D-Alanyl-D-alanine (R01150, EC 6.3.2.4). Catalysed by D-alanine-D-alanine ligase: ddlA (SL1344_0375), ddlB (SL1344_0130).
- trans,trans-Farnesyl diphosphate => di-trans,poly-cis-Undecaprenyl diphosphate. trans,trans-Farnesyl diphosphate + 8 Isopentenyl diphosphate <=> di-trans,poly-cis-Undecaprenyl diphosphate + 8 Diphosphate (R06447, EC 2.5.1.31). Catalysed by undecaprenyl diphosphate synthase: uppS (SL1344_0222).
- di-trans,poly-cis-Undecaprenyl diphosphate => di-trans,poly-cis-Undecaprenyl phosphate. di-trans,poly-cis-Undecaprenyl diphosphate + H2O <=> di-trans,poly-cis-Undecaprenyl phosphate + Orthophosphate (R05627, EC 3.6.1.27). Catalysed by undecaprenyl-diphosphatase: bacA (SL1344_3178); undecaprenyl-diphosphatase: ybjG (SL1344_0841).

## Other genes on the map
- mtgA (SL1344_3298): monofunctional biosynthetic peptidoglycan transglycosylase [K03814; EC 2.4.99.28]
- mrcA (SL1344_3460): penicillin-binding protein 1A [K05366; EC 2.4.99.28, 3.4.16.4]
- mrcB (SL1344_0191): penicillin-binding protein 1b; peptidoglycan synthetase [K05365; EC 2.4.99.28, 3.4.16.4]
- pbpC (SL1344_2493): penicillin-binding protein 1C [K05367; EC 2.4.99.28]
- mrdA (SL1344_0628): penicillin-binding protein 2 [K05515; EC 3.4.16.4]
- SL1344_1845: penicillin-binding protein [K05515; EC 3.4.16.4]
- ftsI (SL1344_0122): penicillin-binding protein 3 precursor [K03587; EC 3.4.16.4]
- ftsI2 (SL1344_1765): penicillin-binding protein [K03587; EC 3.4.16.4]
- dacC (SL1344_0839): D-alanyl-D-alanine carboxypeptidase (penicillin-binding protein 6 precursor) [K07258; EC 3.4.16.4]
- dacA (SL1344_0625): D-alanine carboxypeptidase [K07258; EC 3.4.16.4]
- dacD (SL1344_2038): penicillin-binding protein [K07258; EC 3.4.16.4]
- dacB (SL1344_3272): Penicillin-binding protein (D-alanyl-D-alanine carboxypeptidase) [K07259; EC 3.4.16.4, 3.4.21.-]
- SL1344_2441: hypothetical exported protein [K21469; EC 3.4.16.4]
